Fructose and mannose metabolism - Sulfurospirillum diekertiae ACSTCE
KEGG pathway sult00051
Organism: Sulfurospirillum diekertiae ACSTCE (Prokaryotes > Bacteria > Campylobacterota > Sulfurospirillum)
The steps and any description are KEGG's general ones. This genome's genes are matched to them by orthology.
Only part of this genome's gene assignments is listed here.
Class: Metabolism > Carbohydrate metabolism

Reactions
* D-Mannose 6-phosphate <=> D-Mannose 1-phosphate (R01818, EC 5.4.2.8). Catalysed by phosphomannomutase / phosphoglucomutase: FA592_03840.
* GDP-mannose => GDP-4-dehydro-6-deoxy-D-mannose. GDP-mannose <=> GDP-4-dehydro-6-deoxy-D-mannose + H2O (R00888, EC 4.2.1.47). Catalysed by GDPmannose 4,6-dehydratase: gmd (FA592_04070).
* D-Fructose 1,6-bisphosphate => D-Fructose 6-phosphate. D-Fructose 1,6-bisphosphate + H2O <=> D-Fructose 6-phosphate + Orthophosphate (R00762, EC 3.1.3.11). Catalysed by fructose-1,6-bisphosphatase I: FA592_11080.
* D-Fructose 1,6-bisphosphate <=> D-Glyceraldehyde 3-phosphate. D-Fructose 1,6-bisphosphate <=> Glycerone phosphate + D-Glyceraldehyde 3-phosphate (R01068, EC 4.1.2.13). Catalysed by fructose-bisphosphate aldolase, class II: fbaA (FA592_01020).
* D-Glyceraldehyde 3-phosphate <=> Glycerone phosphate (R01015, EC 5.3.1.1). Catalysed by triosephosphate isomerase (TIM): FA592_09720.
* D-Fructose 1-phosphate <=> Glycerone phosphate + D-Glyceraldehyde (R02568, EC 4.1.2.13). Catalysed by fructose-bisphosphate aldolase, class II: fbaA.
* D-Allose 6-phosphate <=> D-Allulose 6-phosphate (R09030, EC 5.3.1.6). Catalysed by ribose 5-phosphate isomerase B: rpiB (FA592_11860).

Modules complete in this genome
* GDP-6-deoxy-Tal biosynthesis, GDP-Man => GDP-6-deoxy-Tal (M01019)
